Propanoate metabolism in Chlamydia trachomatis D/SotonD6
Subsystem of Path2Models BMID000000142357, a genome-scale metabolic model of Chlamydia trachomatis D/SotonD6. It holds 3 reactions and 6 genes.
The model assigns no subsystems; reactions are grouped by the KEGG pathway of their KEGG reaction, so a group may be only a fragment of its pathway. Arrows are two-way because the pipeline did not curate directions.

reaction | equation | compartment | EC | gene rule | PMID
MNXR358_i: Acetyl-CoA:carbon-dioxide ligase (ADP-forming) | H(+) + malonyl-CoA(5-) + ADP + phosphate <=> acetyl-CoA(4-) + ATP + bicarbonate | intracellular | 6.4.1.2 | SOTOND6_00125 or SOTOND6_00126 or SOTOND6_00274 or SOTOND6_00302 | -
MNXR4958_i: Succinate:CoA ligase (ADP-forming) | ADP + phosphate + succinyl-CoA(5-) <=> CoA + succinate(2-) + ATP | intracellular | 6.2.1.4, 6.2.1.5 | SOTOND6_00877 or SOTOND6_00878 | -
MNXR55927_i: Succinate:CoA ligase (GDP-forming) | H(+) + CoA + succinate(2-) + GTP <=> GDP(2-) + phosphate + succinyl-CoA(5-) | intracellular | 6.2.1.4 | SOTOND6_00877 or SOTOND6_00878 | -

Genes: SOTOND6_00877, SOTOND6_00878, SOTOND6_00125, SOTOND6_00126, SOTOND6_00274, SOTOND6_00302